ketogenesis in Acinetobacter baylyi ADP1
Subsystem of Published model iAbaylyiV4, a genome-scale metabolic model of Acinetobacter baylyi ADP1. It holds 1 reaction and 1 gene.
The model file names no subsystems; reactions are grouped by the subsystem or pathway that their identifiers have in BiGG, VMH, KEGG or MetaCyc, so a group may be only a fragment of its pathway.

1. 3-hydroxybutyrate dehydrogenase (3-HYDROXYBUTYRATE-DEHYDROGENASE-RXN)
   (r)-3-hydroxybutanoate + nad <-> acetoacetate + nadh  (cytosol)
   Genes: ACIAD_RS11395 [ACIAD2509]